Cardiolipin Biosynthesis CL(10:0/12:0/16:0/24:0) (SMP0176554, PW178246)

Organism: Homo sapiens
Category: Metabolic

Reactions among these elements
1. Dihydroxyacetone phosphate + NADH => Glycerol 3-phosphate + NAD; catalysed by Glycerol-3-phosphate dehydrogenase [NAD(+)], cytoplasmic (GPD1)
2. Decanoyl-CoA + Glycerol 3-phosphate => Coenzyme A + LysoPA(10:0/0:0); catalysed by Glycerol-3-phosphate acyltransferase (GPAM), glycerol-3-phosphate acyltransferase
3. LysoPA(10:0/0:0) + Lauroyl-CoA => Coenzyme A + PA(10:0/12:0); catalysed by 1-Acyl-sn-glycerol-3-phosphate acyltransferase epsilon

Proteins
Glycerol-3-phosphate dehydrogenase [NAD(+)], cytoplasmic (GPD1, P21695); 1-Acyl-sn-glycerol-3-phosphate acyltransferase epsilon (AGPAT5, Q9NUQ2); Phosphatidate cytidylyltransferase 2 (CDS2, O95674); CDP-diacylglycerol--glycerol-3-phosphate 3-phosphatidyltransferase, mitochondrial (PGS1, Q32NB8); Phosphatidylglycerophosphatase and protein-tyrosine phosphatase 1 (PTPMT1, Q8WUK0); Cardiolipin synthase (CRLS1, Q9UJA2); Glycerol-3-phosphate acyltransferase

Genes in the diagram
GPAM

Metabolites
CDP-DG(10:0/12:0); CDP-DG(16:0/24:0); CL(10:0/12:0/16:0/24:0); Coenzyme A; Cytidine monophosphate; Cytidine triphosphate; Decanoyl-CoA; Dihydroxyacetone phosphate; Glycerol 3-phosphate; Hydrogen Ion; Lauroyl-CoA; LysoPA(10:0/0:0); NAD; NADH; PA(10:0/12:0); PG(16:0/16:0); PGP(10:0/12:0); Phosphate; Pyrophosphate; Water

Summary
Cardiolipin (CL) is an important component of the inner mitochondrial membrane where it constitutes about 20% of the total lipid composition. It is essential for the optimal function of numerous enzymes that are involved in mitochondrial energy metabolism (Wikipedia). Cardiolipin biosynthesis occurs mainly in the mitochondria, but there also exists an alternative synthesis route for CDP-diacylglycerol that takes place in the endoplasmic reticulum. This second route may supplement this pathway. All membrane-localized enzymes are coloured dark green in the image. First, dihydroxyacetone phosphate (or glycerone phosphate) from glycolysis is used by the cytosolic enzyme glycerol-3-phosphate dehydrogenase [NAD(+)] to synthesize sn-glycerol 3-phosphate. Second, the mitochondrial outer membrane enzyme glycerol-3-phosphate acyltransferase esterifies an acyl-group to the sn-1 position of sn-glycerol 3-phosphate to form 1-acyl-sn-glycerol 3-phosphate (lysophosphatidic acid or LPA). Third, the enzyme 1-acyl-sn-glycerol-3-phosphate acyltransferase converts LPA into phosphatidic acid (PA or 1,2-diacyl-sn-glycerol 3-phosphate) by esterifying an acyl-group to the sn-2 position of the glycerol backbone. PA is then transferred to the inner mitochondrial membrane to continue cardiolipin synthesis. Fourth, magnesium-dependent phosphatidate cytidylyltransferase catalyzes the conversion of PA into CDP-diacylglycerol. Fifth, CDP-diacylglycerol--glycerol-3-phosphate 3-phosphatidyltransferase synthesizes phosphatidylglycerophosphate (PGP). Sixth, phosphatidylglycerophosphatase and protein-tyrosine phosphatase dephosphorylates PGP to form phosphatidylglycerol (PG). Last, cardiolipin synthase catalyzes the synthesis of cardiolipin by transferring a phosphatidyl group from a second CDP-diacylglycerol to PG. It requires a divalent metal cation cofactor.

References
PMID 16678169, PMID 21173190, PMID 22409430, PMID 18238778, PMID 16460752, PMID 24549054, PMID 7772607, PMID 14702039, PMID 17974005